Pyrimidine metabolism - Pseudomonas sp. JY-Q
KEGG pathway psjy00240
Organism: Pseudomonas sp. JY-Q (Prokaryotes > Bacteria > other Gammaproteobacteria > Pseudomonas)
Projected from a reference pathway through KEGG orthologs, so not all of it need apply to this organism.
Class: Metabolism > Nucleotide metabolism

Pyrimidine degradation, uracil => beta-alanine, thymine => 3-aminoisobutanoate (module M00046, complete in this genome)
Step 1: Uracil <=> 5,6-Dihydrouracil. 5,6-Dihydrouracil + NAD+ <=> Uracil + NADH + H+ (R00977, EC 1.3.1.1). Catalysed by dihydropyrimidine dehydrogenase (NAD+) subunit PreT: AA098_18340; dihydropyrimidine dehydrogenase (NAD+) subunit PreA: AA098_18345.
Step 2: 5,6-Dihydrouracil <=> 3-Ureidopropionate. 5,6-Dihydrouracil + H2O <=> 3-Ureidopropionate (R02269, EC 3.5.2.2). Catalysed by dihydropyrimidinase: AA098_18335.
Step 3: 3-Ureidopropionate => beta-Alanine. 3-Ureidopropionate + H2O <=> beta-Alanine + CO2 + Ammonia (R00905, EC 3.5.1.6). Catalysed by beta-ureidopropionase / N-carbamoyl-L-amino-acid hydrolase: AA098_24310, AA098_17980, AA098_18325.
Step 4: New starting compound: Thymine <=> (R)-5,6-Dihydrothymine. (R)-5,6-Dihydrothymine + NAD+ <=> Thymine + NADH + H+ (R11026, EC 1.3.1.1). Catalysed by dihydropyrimidine dehydrogenase (NAD+) subunit PreT: AA098_18340; dihydropyrimidine dehydrogenase (NAD+) subunit PreA: AA098_18345.
Step 5: (R)-5,6-Dihydrothymine <=> (R)-3-Ureidoisobutyrate. (R)-5,6-Dihydrothymine + H2O <=> (R)-3-Ureidoisobutyrate (R03055, EC 3.5.2.2). Catalysed by dihydropyrimidinase: AA098_18335.
Step 6: (R)-3-Ureidoisobutyrate => (R)-3-Amino-2-methylpropanoate. (R)-3-Ureidoisobutyrate + H2O <=> (R)-3-Amino-2-methylpropanoate + CO2 + Ammonia (R04666, EC 3.5.1.6). Catalysed by beta-ureidopropionase / N-carbamoyl-L-amino-acid hydrolase: AA098_24310, AA098_17980, AA098_18325.

Pyrimidine deoxyribonucleotide biosynthesis, UDP => dTTP (module M00938, complete in this genome)
Step 1: UDP => dUDP. dUDP + Thioredoxin disulfide + H2O <=> Thioredoxin + UDP (R02018, EC 1.17.4.1). Catalysed by ribonucleoside-diphosphate reductase alpha chain: AA098_21220; ribonucleoside-diphosphate reductase beta chain: AA098_21225.
Step 2: dUDP <=> dUTP. ATP + dUDP <=> ADP + dUTP (R02331, EC 2.7.4.6). Catalysed by nucleoside-diphosphate kinase: AA098_23200.
Step 3: dUTP => dUMP. dUTP + H2O <=> dUMP + Diphosphate (R02100, EC 3.6.1.23). Catalysed by dUTP diphosphatase: AA098_00540.
Step 4: dUMP => dTMP. dUMP + 5,10-Methylenetetrahydrofolate <=> Dihydrofolate + dTMP (R02101, EC 2.1.1.45). Catalysed by thymidylate synthase: thyA (AA098_01270).
Step 5: dTMP => dTDP. ATP + dTMP <=> ADP + dTDP (R02094, EC 2.7.4.9). Catalysed by dTMP kinase: AA098_08310.
Step 6: dTDP <=> dTTP. ATP + dTDP <=> ADP + dTTP (R02093, EC 2.7.4.6). Catalysed by nucleoside-diphosphate kinase: AA098_23200.

Pyrimidine ribonucleotide biosynthesis, UMP => UDP/UTP,CDP/CTP (module M00052, complete in this genome)
Step 1: UMP <=> UDP. ATP + UMP <=> ADP + UDP (R00158, EC 2.7.4.22). Catalysed by uridylate kinase: AA098_06285.
Step 2: UDP <=> UTP. ATP + UDP <=> ADP + UTP (R00156, EC 2.7.4.6). Catalysed by nucleoside-diphosphate kinase: AA098_23200.
Step 3: UTP => CTP. ATP + UTP + Ammonia <=> ADP + Orthophosphate + CTP (R00571, EC 6.3.4.2). Catalysed by CTP synthase: pyrG (AA098_06365). Alternatively: ATP + UTP + L-Glutamine + H2O <=> ADP + Orthophosphate + CTP + L-Glutamate (R00573, EC 6.3.4.2). Catalysed by CTP synthase: pyrG.
Step 4: CTP <=> CDP. ATP + CDP <=> ADP + CTP (R00570, EC 2.7.4.6). Catalysed by nucleoside-diphosphate kinase: AA098_23200.

Deoxyribonucleotide biosynthesis, ADP/GDP/CDP/UDP => dATP/dGTP/dCTP/dUTP (module M00053, complete in this genome)
Step 1: ADP => dADP. dADP + Thioredoxin disulfide + H2O <=> Thioredoxin + ADP (R02017, EC 1.17.4.1). Catalysed by ribonucleoside-diphosphate reductase alpha chain: AA098_21220; ribonucleoside-diphosphate reductase beta chain: AA098_21225.
Step 2: dADP => dATP. ATP + dADP <=> ADP + dATP (R01137, EC 2.7.4.6). Catalysed by nucleoside-diphosphate kinase: AA098_23200.
Step 3: New starting compound: GDP => dGDP. dGDP + Thioredoxin disulfide + H2O <=> GDP + Thioredoxin (R02019, EC 1.17.4.1). Catalysed by ribonucleoside-diphosphate reductase alpha chain: AA098_21220; ribonucleoside-diphosphate reductase beta chain: AA098_21225.
Step 4: dGDP => dGTP. ATP + dGDP <=> ADP + dGTP (R01857, EC 2.7.4.6). Catalysed by nucleoside-diphosphate kinase: AA098_23200.
Step 5: New starting compound: CDP => dCDP. dCDP + Thioredoxin disulfide + H2O <=> Thioredoxin + CDP (R02024, EC 1.17.4.1). Catalysed by ribonucleoside-diphosphate reductase alpha chain: AA098_21220; ribonucleoside-diphosphate reductase beta chain: AA098_21225.
Step 6: dCDP <=> dCTP. ATP + dCDP <=> ADP + dCTP (R02326, EC 2.7.4.6). Catalysed by nucleoside-diphosphate kinase: AA098_23200.
Step 7: New starting compound: UDP => dUDP. Reaction R02018 (AA098_21220, AA098_21225), as in step 1 of module M00938.
Step 8: dUDP <=> dUTP. Reaction R02331 (AA098_23200), as in step 2 of module M00938.

De novo pyrimidine biosynthesis, glutamine (+ PRPP) => UMP (module M00051, partly present)
Step 1: L-Glutamine => Carbamoyl phosphate. 2 ATP + L-Glutamine + HCO3- + H2O <=> 2 ADP + Orthophosphate + L-Glutamate + Carbamoyl phosphate (R00575, EC 6.3.5.5). Catalysed by carbamoyl-phosphate synthase large subunit: carB (AA098_04230); carbamoyl-phosphate synthase small subunit: AA098_04225.
Step 2: Carbamoyl phosphate => N-Carbamoyl-L-aspartate. Carbamoyl phosphate + L-Aspartate <=> Orthophosphate + N-Carbamoyl-L-aspartate (R01397, EC 2.1.3.2). Catalysed by aspartate carbamoyltransferase catalytic subunit: pyrB (AA098_01975).
Step 3: N-Carbamoyl-L-aspartate <=> (S)-Dihydroorotate. (S)-Dihydroorotate + H2O <=> N-Carbamoyl-L-aspartate (R01993, EC 3.5.2.3). Catalysed by dihydroorotase: AA098_21990, AA098_01970.
Step 4: (S)-Dihydroorotate <=> Orotate. (S)-Dihydroorotate + Quinone <=> Orotate + Hydroquinone (R01868, EC 1.3.5.2). Catalysed by dihydroorotate dehydrogenase: AA098_08930.
Step 5: Orotate + 5-Phospho-alpha-D-ribose 1-diphosphate <=> Orotidine 5'-phosphate. Orotidine 5'-phosphate + Diphosphate <=> Orotate + 5-Phospho-alpha-D-ribose 1-diphosphate (R01870, EC 2.4.2.10). Catalysed by orotate phosphoribosyltransferase: pyrE (AA098_00525).
Step 6: Orotidine 5'-phosphate => UMP. Orotidine 5'-phosphate <=> UMP + CO2 (R00965, EC 4.1.1.23). Catalysed by orotidine-5'-phosphate decarboxylase: AA098_07725.

Further reactions
- (Z)-3-Peroxyaminoacrylate <=> Aminoacrylate (R09982). Catalysed by aminoacrylate peracid reductase: AA098_21270, AA098_21440, AA098_04105.
- 3-Oxopropanoate => 3-Hydroxypropanoate. 3-Hydroxypropanoate + NADP+ <=> 3-Oxopropanoate + NADPH + H+ (R09289, EC 1.1.1.-). Catalysed by 3-hydroxy acid dehydrogenase / malonic semialdehyde reductase: AA098_24995.
- Uracil => UMP. UMP + Diphosphate <=> Uracil + 5-Phospho-alpha-D-ribose 1-diphosphate (R00966, EC 2.4.2.9). Catalysed by uracil phosphoribosyltransferase: upp (AA098_23710); pyrimidine operon attenuation protein / uracil phosphoribosyltransferase: AA098_01980, AA098_14390.
- UMP => Uridine. UMP + H2O <=> Uridine + Orthophosphate (R00963, EC 3.1.3.5). Catalysed by 5'-nucleotidase: AA098_05650, AA098_11315; 5'/3'-nucleotidase: AA098_06415.
- UMP => Uracil. UMP + H2O <=> Uracil + D-Ribose 5-phosphate (R12955, EC 3.2.2.10). Catalysed by pyrimidine/purine-5'-nucleotide nucleosidase: AA098_17015.
- Uridine <=> Uracil. Uridine + Orthophosphate <=> Uracil + alpha-D-Ribose 1-phosphate (R01876, EC 2.4.2.2). Catalysed by purine/pyrimidine-nucleoside phosphorylase: AA098_19425.
- dUMP => dUDP. ATP + dUMP <=> ADP + dUDP (R02098, EC 2.7.4.9). Catalysed by dTMP kinase: AA098_08310.
- dUMP => Deoxyuridine. dUMP + H2O <=> Deoxyuridine + Orthophosphate (R02102, EC 3.1.3.5). Catalysed by 5'-nucleotidase: AA098_05650, AA098_11315; 5'/3'-nucleotidase: AA098_06415.
- dTMP => Thymidine. dTMP + H2O <=> Thymidine + Orthophosphate (R01569, EC 3.1.3.5). Catalysed by 5'-nucleotidase: AA098_05650, AA098_11315; 5'/3'-nucleotidase: AA098_06415.
- dTMP => Thymine. dTMP + H2O <=> Thymine + 2-Deoxy-D-ribose 1-phosphate (R12956, EC 3.2.2.10). Catalysed by pyrimidine/purine-5'-nucleotide nucleosidase: AA098_17015.
- Thymidine <=> Thymine + 2-Deoxy-D-ribose 1-phosphate. Thymidine + Orthophosphate <=> Thymine + 2-Deoxy-D-ribose 1-phosphate (R01570, EC 2.4.2.2). Catalysed by purine/pyrimidine-nucleoside phosphorylase: AA098_19425.
- dTTP => dTMP. dTTP + H2O <=> dTMP + Diphosphate (R11323, EC 3.6.1.9, 3.6.1.-). Catalysed by nucleoside triphosphate diphosphatase: AA098_06590; nucleoside triphosphate pyrophosphatase: AA098_22740.
- UTP => UMP. UTP + H2O <=> UMP + Diphosphate (R00662, EC 3.6.1.9, 3.6.1.-). Catalysed by nucleoside triphosphate diphosphatase: AA098_06590; nucleoside triphosphate pyrophosphatase: AA098_22740; UTP pyrophosphatase: AA098_02205.
- CTP => CMP. CTP + H2O <=> CMP + Diphosphate (R00515, EC 3.6.1.9, 3.6.1.-). Catalysed by nucleoside triphosphate diphosphatase: AA098_06590; nucleoside triphosphate pyrophosphatase: AA098_22740.
- CMP => Cytosine. CMP + H2O <=> Cytosine + D-Ribose 5-phosphate (R00510, EC 3.2.2.10). Catalysed by pyrimidine/purine-5'-nucleotide nucleosidase: AA098_17015.
- Cytosine => Uracil. Cytosine + H2O <=> Uracil + Ammonia (R00974, EC 3.5.4.1). Catalysed by cytosine/creatinine deaminase: AA098_13900.
- Cytosine <=> Cytidine. Cytidine + Orthophosphate <=> Cytosine + alpha-D-Ribose 1-phosphate (R02296, EC 2.4.2.2). Catalysed by purine/pyrimidine-nucleoside phosphorylase: AA098_19425.
- CMP => Cytidine. CMP + H2O <=> Cytidine + Orthophosphate (R00511, EC 3.1.3.5). Catalysed by 5'-nucleotidase: AA098_05650, AA098_11315; 5'/3'-nucleotidase: AA098_06415.
- CMP <=> CDP. ATP + CMP <=> ADP + CDP (R00512, EC 2.7.4.25). Catalysed by CMP/dCMP kinase: AA098_07500.
- dCMP => Deoxycytidine. dCMP + H2O <=> Deoxycytidine + Orthophosphate (R01664, EC 3.1.3.5). Catalysed by 5'-nucleotidase: AA098_05650, AA098_11315; 5'/3'-nucleotidase: AA098_06415.
- dCMP <=> dCDP. ATP + dCMP <=> ADP + dCDP (R01665, EC 2.7.4.25). Catalysed by CMP/dCMP kinase: AA098_07500.
- 2'-Deoxy-5-hydroxymethylcytidine-5'-diphosphate => 2'-Deoxy-5-hydroxymethylcytidine-5'-triphosphate. 2'-Deoxy-5-hydroxymethylcytidine-5'-diphosphate + ATP <=> 2'-Deoxy-5-hydroxymethylcytidine-5'-triphosphate + ADP (R00139, EC 2.7.4.6). Catalysed by nucleoside-diphosphate kinase: AA098_23200.
- dCTP => dUTP. dCTP + H2O <=> dUTP + Ammonia (R02325, EC 3.5.4.13). Catalysed by dCTP deaminase: dcd (AA098_21920).
- 5-Methylcytosine => Thymine. 5-Methylcytosine + H2O <=> Thymine + Ammonia (R01411, EC 3.5.4.1). Catalysed by cytosine/creatinine deaminase: AA098_13900.
- 3'-UMP => Uridine. 3'-UMP + H2O <=> Uridine + Orthophosphate (R01877, EC 3.1.3.6). Catalysed by 5'/3'-nucleotidase: AA098_06415.
- 3'-CMP => Cytidine. 3'-CMP + H2O <=> Cytidine + Orthophosphate (R02370, EC 3.1.3.6). Catalysed by 5'/3'-nucleotidase: AA098_06415.

Modules complete in this genome
- Pyrimidine degradation, uracil => beta-alanine, thymine => 3-aminoisobutanoate (M00046)
- Pyrimidine ribonucleotide biosynthesis, UMP => UDP/UTP,CDP/CTP (M00052)
- Deoxyribonucleotide biosynthesis, ADP/GDP/CDP/UDP => dATP/dGTP/dCTP/dUTP (M00053)
- Pyrimidine deoxyribonucleotide biosynthesis, UDP => dTTP (M00938)
